One subsystem of 699035.5.PATRIC.KEGGprot.bhi (csbl/cdifficile_diet_interactions), a genome-scale metabolic model of an organism or community that the file does not name: 18 reactions and 22 genes.
The model file names no subsystems; reactions are grouped by the subsystem or pathway that their identifiers have in BiGG, VMH, KEGG or MetaCyc, so a group may be only a fragment of its pathway.
Identifiers like fpla:A4U99_01790 are KEGG genes, often of other species, which seem to stand in for this genome's matching genes.

1. Shikimate 5-Dehydrogenase, EC 1.1.1.25, 1.1.1.282
   Shikimate + NADP <-> 3-Dehydroshikimate + NADPH + H+  (cytosol)
   Genes: fpla:A4U99_01790 or cdc:CD196_2549 or cdf:CD630_18370 or ptp:RCA23_c30470

2. shikimate:NAD+ 3-oxidoreductase, EC 1.1.1.-, 1.1.1.282
   NAD + Shikimate <-> NADH + H+ + 3-Dehydroshikimate  (cytosol)
   Genes: cdc:CD196_2549

3. 3-DEHYDROQUINATE-DEHYDRATASE-RXN, EC 4.2.1.10
   5-Dehydroquinate <-> H2O + 3-Dehydroshikimate  (cytosol)
   Genes: cdf:CD630_22170

4. L-Arogenate hydro-lyase (decarboxylating), EC 4.2.1.51, 4.2.1.91
   Pretyrosine + H+ -> H2O + CO2 + L-Phenylalanine  (cytosol)
   Genes: alq:C7Y71_000395 or lne:FZC33_18180 or bbay:A4V04_08065 or cdf:CD630_18360 or ful:C4N20_13790 or ddn:DND132_2219

5. L-arogenate:2-oxoglutarate aminotransferase, EC 2.6.1.57, 2.6.1.78
   Oxaloacetate + Pretyrosine <-> L-Aspartate + Prephenate  (cytosol)
   Genes: cdf:CD630_23820 or mdv:C5Q96_00430

6. Prephenate Dehydratase, EC 4.2.1.51, 4.2.1.91
   Prephenate + H+ -> H2O + CO2 + Phenylpyruvate  (cytosol)
   Genes: alq:C7Y71_000395 or lne:FZC33_18180 or bbay:A4V04_08065 or cdf:CD630_18360 or ful:C4N20_13790 or ddn:DND132_2219

7. Prephenate Dehydrogenase, EC 1.3.1.12
   NAD + Prephenate -> NADH + CO2 + p-hydroxyphenylpyruvate  (cytosol)
   Genes: cdf:CD630_18390

8. L-quinate:NADP+ 3-oxidoreductase, EC 1.1.1.282
   Quinate + NADP <-> 5-Dehydroquinate + NADPH + H+  (cytosol)
   Genes: cdc:CD196_2549

9. L-Quinate:Nad+ 3-Oxidoreductase, EC 1.1.1.24, 1.1.1.282
   Quinate + NAD <-> 5-Dehydroquinate + NADH + H+  (cytosol)
   Genes: cdc:CD196_2549

10. ATP:shikimate 3-phosphotransferase, EC 2.7.1.71
   ATP + Shikimate <-> ADP + H+ + 3-phosphoshikimate  (cytosol)
   Genes: cdf:CD630_18380

11. 3-Phosphoshikimate 1-Carboxyvinyltransferase, EC 2.5.1.19
   3-phosphoshikimate + Phosphoenolpyruvate -> 5-O--1-Carboxyvinyl-3-phosphoshikimate + Phosphate  (cytosol)
   Genes: cdc:CD196_1754

12. Chorismate Synthase, EC 4.2.3.5
   5-O--1-Carboxyvinyl-3-phosphoshikimate -> Phosphate + Chorismate  (cytosol)
   Genes: cdc:CD196_1755

13. Chorismate Mutase, EC 5.4.99.5
   Chorismate -> Prephenate  (cytosol)
   Genes: cdf:CD630_18360

14. ANS, EC 4.1.3.27
   L-Glutamine + Chorismate -> Anthranilate + Pyruvate + L-Glutamate + H+  (cytosol)
   Genes: sen:SACE_5354

15. ANPRT, EC 2.4.2.18
   Anthranilate + PRPP -> N-5-phosphoribosyl-anthranilate + PPi + H+  (cytosol)
   Genes: daa:AKL17_1428

16. Chorismate Pyruvate-Lyase (Amino-Accepting; Anthranilate-Forming), EC 4.1.3.27
   NH3 + Chorismate -> H2O + Pyruvate + H+ + Anthranilate  (cytosol)
   Genes: sen:SACE_5354

17. Dahpsyn-Rxn.N, EC 2.5.1.54, 4.1.2.15
   H2O + Phosphoenolpyruvate + D-Erythrose4-phosphate -> Phosphate + DAHP  (cytosol)
   Genes: cdf:CD630_14530 or cdc:CD196_1752

18. 3-Dehydroquinate-Synthase-Rxn.D, EC 4.2.3.4
   DAHP -> Phosphate + 5-Dehydroquinate  (cytosol)
   Genes: cdf:CD630_18330

Genes: fpla:A4U99_01790, cdc:CD196_2549, cdf:CD630_18370, ptp:RCA23_c30470, alq:C7Y71_000395, lne:FZC33_18180, bbay:A4V04_08065, cdf:CD630_18360, ful:C4N20_13790, ddn:DND132_2219, cdf:CD630_23820, mdv:C5Q96_00430, cdc:CD196_1754, sen:SACE_5354, cdf:CD630_18380, cdc:CD196_1755, cdf:CD630_18330, daa:AKL17_1428, cdf:CD630_14530, cdc:CD196_1752, cdf:CD630_18390, cdf:CD630_22170

Subsystem: Phenylalanine, tyrosine and tryptophan biosynthesis